# Cardiolipin Biosynthesis CL(8:0/i-12:0/15:0/25:0) (PW379970)

Organism: Homo sapiens
Category: Metabolic

## Summary
Cardiolipin (CL) is an important component of the inner mitochondrial membrane where it constitutes about 20% of the total lipid composition. It is essential for the optimal function of numerous enzymes that are involved in mitochondrial energy metabolism (Wikipedia). Cardiolipin biosynthesis occurs mainly in the mitochondria, but there also exists an alternative synthesis route for CDP-diacylglycerol that takes place in the endoplasmic reticulum. This second route may supplement this pathway. All membrane-localized enzymes are coloured dark green in the image. First, dihydroxyacetone phosphate (or glycerone phosphate) from glycolysis is used by the cytosolic enzyme glycerol-3-phosphate dehydrogenase [NAD(+)] to synthesize sn-glycerol 3-phosphate. Second, the mitochondrial outer membrane enzyme glycerol-3-phosphate acyltransferase esterifies an acyl-group to the sn-1 position of sn-glycerol 3-phosphate to form 1-acyl-sn-glycerol 3-phosphate (lysophosphatidic acid or LPA). Third, the enzyme 1-acyl-sn-glycerol-3-phosphate acyltransferase converts LPA into phosphatidic acid (PA or 1,2-diacyl-sn-glycerol 3-phosphate) by esterifying an acyl-group to the sn-2 position of the glycerol backbone. PA is then transferred to the inner mitochondrial membrane to continue cardiolipin synthesis. Fourth, magnesium-dependent phosphatidate cytidylyltransferase catalyzes the conversion of PA into CDP-diacylglycerol. Fifth, CDP-diacylglycerol--glycerol-3-phosphate 3-phosphatidyltransferase synthesizes phosphatidylglycerophosphate (PGP). Sixth, phosphatidylglycerophosphatase and protein-tyrosine phosphatase dephosphorylates PGP to form phosphatidylglycerol (PG). Last, cardiolipin synthase catalyzes the synthesis of cardiolipin by transferring a phosphatidyl group from a second CDP-diacylglycerol to PG. It requires a divalent metal cation cofactor.

## Proteins
Glycerol-3-phosphate dehydrogenase [NAD(+)], cytoplasmic (GPD1, P21695); 1-Acyl-sn-glycerol-3-phosphate acyltransferase epsilon (AGPAT5, Q9NUQ2); Phosphatidate cytidylyltransferase 2 (CDS2, O95674); CDP-diacylglycerol--glycerol-3-phosphate 3-phosphatidyltransferase, mitochondrial (PGS1, Q32NB8); Phosphatidylglycerophosphatase and protein-tyrosine phosphatase 1 (PTPMT1, Q8WUK0); Cardiolipin synthase (CRLS1, Q9UJA2); Glycerol-3-phosphate acyltransferase

## Genes in the diagram
GPAM

## Metabolites
CDP-DG(15:0/25:0); Coenzyme A; Cytidine monophosphate; Cytidine triphosphate; Dihydroxyacetone phosphate; Glycerol 3-phosphate; Hydrogen Ion; Isododecanoyl-CoA; LysoPA(8:0/0:0); NAD; NADH; Octanoyl-CoA; PA(8:0/i-12:0); PG(16:0/16:0); Phosphate; Pyrophosphate; Water

## Reactions among these elements
1. Dihydroxyacetone phosphate + NADH => Glycerol 3-phosphate + NAD; catalysed by Glycerol-3-phosphate dehydrogenase [NAD(+)], cytoplasmic (GPD1)
2. Octanoyl-CoA + Glycerol 3-phosphate => Coenzyme A + LysoPA(8:0/0:0); catalysed by Glycerol-3-phosphate acyltransferase (GPAM)
3. LysoPA(8:0/0:0) + Isododecanoyl-CoA => Coenzyme A + PA(8:0/i-12:0); catalysed by 1-Acyl-sn-glycerol-3-phosphate acyltransferase epsilon

## References
PMID 16678169, PMID 21173190, PMID 22409430, PMID 16460752